Biosynthesis of various other secondary metabolites - Yersinia pseudotuberculosis EP2/+
KEGG pathway ypr00997
Organism: Yersinia pseudotuberculosis EP2/+ (Prokaryotes > Bacteria > Enterobacteria > Yersinia)
Genes are placed on KEGG's reference pathway by orthology. The organism may not use every step.
Class: Metabolism > Biosynthesis of other secondary metabolites

Reactions:
  L-Lysine => N6-Hydroxy-L-lysine. L-Lysine + Oxygen + NADPH + H+ <=> N6-Hydroxy-L-lysine + NADP+ + H2O (R00448, EC 1.14.13.59). Catalysed by lysine N6-hydroxylase: iucD (BZ20_2848).
  N6-Hydroxy-L-lysine => N6-Acetyl-N6-hydroxy-L-lysine. Acetyl-CoA + N6-Hydroxy-L-lysine <=> CoA + N6-Acetyl-N6-hydroxy-L-lysine (R03168, EC 2.3.1.102). Catalysed by acetyl CoA:N6-hydroxylysine acetyl transferase: BZ20_2850.
  N6-Acetyl-N6-hydroxy-L-lysine => N2-Citryl-N6-acetyl-N6-hydroxy-L-lysine. Citrate + N6-Acetyl-N6-hydroxy-L-lysine + ATP <=> N2-Citryl-N6-acetyl-N6-hydroxy-L-lysine + AMP + Diphosphate (R10090, EC 6.3.2.38). Catalysed by N2-citryl-N6-acetyl-N6-hydroxylysine synthase: BZ20_2851.
  N2-Citryl-N6-acetyl-N6-hydroxy-L-lysine => Aerobactin. N2-Citryl-N6-acetyl-N6-hydroxy-L-lysine + N6-Acetyl-N6-hydroxy-L-lysine + ATP <=> Aerobactin + AMP + Diphosphate (R10091, EC 6.3.2.39). Catalysed by aerobactin synthase: BZ20_2849.
